AGORA 1.03 Alistipes indistinctus YIT 12060: Methionine and cysteine metabolism
Organism: Alistipes indistinctus YIT 12060
15 reactions and 14 genes.

1. Adenosylhomocysteinase (AHC)
   S-Adenosyl-L-homocysteine + H2O ⇌ Adenosine + L-homocysteine  (cytosol)
   Genes: g.27472.CDS.1462 or g.27472.CDS.1089

2. O-Acetyl-L-homoserine acetate-lyase (AHSERL3)
   O-Acetyl-L-homoserine + Reduced thioredoxin + thiosulfate(2-) ⇌ acetate + H+ + L-homocysteine + Sulfite + Oxidized thioredoxin  (cytosol)
   Genes: 742725.3.peg.1015 or 742725.3.peg.282

3. cysteine synthase (Thiosulfate) (CYSS3r)
   O-Acetyl-L-serine + Reduced thioredoxin + thiosulfate(2-) ⇌ acetate + L-cysteine + H+ + Sulfite + Oxidized thioredoxin  (cytosol)
   Genes: 742725.3.peg.1018

4. 5-MethyltetrahydrofolateL-homocysteine S-methyltransferase (METSr)
   5-Methyltetrahydrofolate + L-homocysteine ⇌ H+ + L-methionine + 5,6,7,8-Tetrahydrofolate  (cytosol)
   Genes: 742725.3.peg.1199

5. Methionine Adenosyltransferase (METAT), EC 2.5.1.6
   ATP + H2O + L-methionine → S-Adenosyl-L-methionine + phosphate + Diphosphate  (cytosol)
   Genes: g.27472.CDS.1026

6. homoserine O-trans-acetylase (HSERTA), EC 2.3.1.31
   Acetyl-CoA + L-homoserine ⇌ O-Acetyl-L-homoserine + CoA  (cytosol)
   Genes: 742725.3.peg.143

7. O-acetylhomoserine (thiol)-lyase (AHSERL2), EC 2.5.1.49
   O-Acetyl-L-homoserine + Hydrogen sulfide → acetate + H+ + L-homocysteine  (cytosol)
   Genes: 742725.3.peg.1015 or 742725.3.peg.282

8. 3-Mercaptopyruvate Sulfurtransferase (MCPST), EC 2.8.1.2
   hydrogen cyanide + 3-mercaptopyruvate → H+ + pyruvate + thiocyanate  (cytosol)
   Genes: g.27472.CDS.1103

9. RE3009C
   Phosphoadenosine phosphosulfate + Reduced thioredoxin → 2 H+ + adenosine 3,5-bismonophosphate(4-) + Sulfite + Oxidized thioredoxin  (cytosol)
   Genes: unknown gene and g.27472.CDS.638

10. ribosylhomocysteinase (RHC)
   H2O + S-Ribosyl-L-homocysteine → L-homocysteine + D-ribose  (cytosol)

11. S-ribosylhomocysteine cleavage enzyme (RHCCE), EC 4.4.1.21
   S-Ribosyl-L-homocysteine → 4,5-dihydroxy-2,3-pentanedione + L-homocysteine  (cytosol)

12. Serine acetyltransferase (EC 2.3.1.30) (SERATi)
   Acetyl-CoA + L-serine → O-Acetyl-L-serine + CoA  (cytosol)
   Genes: 742725.3.peg.1023

13. cysteine synthase (CYSS), EC 2.5.1.47, 2.5.1.65
   O-Acetyl-L-serine + Hydrogen sulfide → acetate + L-cysteine + H+  (cytosol)
   Genes: 742725.3.peg.1018

14. O-succinylhomoserine lyase (H2S), irreversible (SHSL2), EC 2.5.1.-, 2.5.1.48
   Hydrogen sulfide + O-Succinyl-L-homoserine → H+ + L-homocysteine + Succinate  (cytosol)
   Genes: g.27472.CDS.1879 or g.27472.CDS.236

15. L-Serine Ammonia-Lyase Ec:4.3.1.17 (r0060)
   L-serine → Ammonium + pyruvate  (cytosol)
   Genes: g.27472.CDS.2316